Rubiscoshunt, glycolysisI, glycolysisIV(plantcytosol) in an organism or community that the file does not name
Subsystem of PlantCoreMetabolism v1.3.0 (NAMlab/PlantEd), a genome-scale metabolic model of an organism or community that the file does not name. It holds 6 reactions.

1. PEPDEPHOS-RXN:Pyruvate kinase (PEPDEPHOS_RXN_c_root), EC 2.7.1.40
   0.85 H+ + PHOSPHO-ENOL-PYRUVATE + ADP => PYRUVATE + ATP  (cytoplasm)

2. PEPDEPHOS-RXN:Pyruvate kinase (PEPDEPHOS_RXN_p_root), EC 2.7.1.40
   PHOSPHO-ENOL-PYRUVATE + 0.9 H+ + ADP => PYRUVATE + ATP  (plastid)

3. PEPDEPHOS-RXN:Pyruvate kinase (PEPDEPHOS_RXN_c_stem), EC 2.7.1.40
   0.85 H+ + PHOSPHO-ENOL-PYRUVATE + ADP => PYRUVATE + ATP  (cytoplasm)

4. PEPDEPHOS-RXN:Pyruvate kinase (PEPDEPHOS_RXN_p_stem), EC 2.7.1.40
   PHOSPHO-ENOL-PYRUVATE + 0.9 H+ + ADP => PYRUVATE + ATP  (plastid)

5. PEPDEPHOS-RXN:Pyruvate kinase (PEPDEPHOS_RXN_c_leaf), EC 2.7.1.40
   0.85 H+ + PHOSPHO-ENOL-PYRUVATE + ADP => PYRUVATE + ATP  (cytoplasm)

6. PEPDEPHOS-RXN:Pyruvate kinase (PEPDEPHOS_RXN_p_leaf), EC 2.7.1.40
   PHOSPHO-ENOL-PYRUVATE + 0.9 H+ + ADP => PYRUVATE + ATP  (plastid)